Cardiolipin Biosynthesis CL(16:0/18:1(11Z)/18:1(11Z)/18:1(11Z)) (SMP0083698, PW084716)

Organism: Caenorhabditis elegans
Category: Metabolite Pathway / Metabolic

Summary
Cardiolipin (CL) is an important component of the inner mitochondrial membrane where it constitutes about 20% of the total lipid composition. It is essential for the optimal function of numerous enzymes that are involved in mitochondrial energy metabolism (Wikipedia). Cardiolipin biosynthesis occurs mainly in the mitochondria, but there also exists an alternative synthesis route for CDP-diacylglycerol that takes place in the endoplasmic reticulum. This second route may supplement this pathway. All membrane-localized enzymes are coloured dark green in the image. First, dihydroxyacetone phosphate (or glycerone phosphate) from glycolysis is used by the cytosolic enzyme glycerol-3-phosphate dehydrogenase [NAD(+)] to synthesize sn-glycerol 3-phosphate. Second, the mitochondrial outer membrane enzyme glycerol-3-phosphate acyltransferase esterifies an acyl-group to the sn-1 position of sn-glycerol 3-phosphate to form 1-acyl-sn-glycerol 3-phosphate (lysophosphatidic acid or LPA). Third, the enzyme 1-acyl-sn-glycerol-3-phosphate acyltransferase converts LPA into phosphatidic acid (PA or 1,2-diacyl-sn-glycerol 3-phosphate) by esterifying an acyl-group to the sn-2 position of the glycerol backbone. PA is then transferred to the inner mitochondrial membrane to continue cardiolipin synthesis. Fourth, magnesium-dependent phosphatidate cytidylyltransferase catalyzes the conversion of PA into CDP-diacylglycerol. Fifth, CDP-diacylglycerol--glycerol-3-phosphate 3-phosphatidyltransferase synthesizes phosphatidylglycerophosphate (PGP). Sixth, phosphatidylglycerophosphatase and protein-tyrosine phosphatase dephosphorylates PGP to form phosphatidylglycerol (PG). Last, cardiolipin synthase catalyzes the synthesis of cardiolipin by transferring a phosphatidyl group from a second CDP-diacylglycerol to PG.

Proteins
Probable glycerol-3-phosphate dehydrogenase 2 (gpdh-2, P34517); Probable cardiolipin synthase (CMP-forming) (crls-1, O01916); Uncharacterized protein (F13D11.3, Q19388); CDP-diacylglycerol--glycerol-3-phosphate 3-phosphatidyltransferase (pgs-1, Q9BL79); Phosphatidate cytidylyltransferase (cdgs-1, P53439); Putative 1-acyl-sn-glycerol-3-phosphate acyltransferase acl-1 (acl-1, Q93841); Probable glycerol-3-phosphate acyltransferase, mitochondrial (acl-6, Q22949)

Metabolites
CDP-DG(16:0/18:1(11Z)); CDP-DG(18:1(11Z)/18:1(11Z)); CL(16:0/18:1(11Z)/18:1(11Z)/18:1(11Z)); Coenzyme A; Cytidine monophosphate; Cytidine triphosphate; Dihydroxyacetone phosphate; Glycerol 3-phosphate; Hydrogen Ion; LPA(16:0/0:0); NAD; NADH; PA(16:0/18:1(11Z)); PG(16:0/18:1(11Z)); PGP(16:0/18:1(11Z)); Palmityl-CoA; Phosphate; Pyrophosphate; Water; cis-Vaccenoyl-CoA

Steps
1. NADH + Dihydroxyacetone phosphate + Hydrogen Ion => NAD + Glycerol 3-phosphate; enzyme: Glycerol-3-phosphate dehydrogenase [NAD(+)], cytoplasmic (gpdh-2)
2. Palmityl-CoA + Glycerol 3-phosphate => Coenzyme A + LPA(16:0/0:0); enzyme: Probable glycerol-3-phosphate acyltransferase, mitochondrial (acl-6)
3. LPA(16:0/0:0) + cis-Vaccenoyl-CoA => Coenzyme A + PA(16:0/18:1(11Z)); enzyme: Putative 1-acyl-sn-glycerol-3-phosphate acyltransferase acl-1 (acl-1)
4. Transport: PA(16:0/18:1(11Z)) [Mitochondrial Outer Membrane] => PA(16:0/18:1(11Z)) [Mitochondrial Inner Membrane]
5. Cytidine triphosphate + PA(16:0/18:1(11Z)) => CDP-DG(16:0/18:1(11Z)) + Pyrophosphate; enzyme: Phosphatidate cytidylyltransferase (cdgs-1); EC 2.7.7.41
6. CDP-DG(16:0/18:1(11Z)) + Glycerol 3-phosphate => Cytidine monophosphate + PGP(16:0/18:1(11Z)); enzyme: CDP-diacylglycerol--glycerol-3-phosphate 3-phosphatidyltransferase (pgs-1); EC 2.7.8.5
7. Water + PGP(16:0/18:1(11Z)) => PG(16:0/18:1(11Z)) + Phosphate; enzyme: Uncharacterized protein (F13D11.3)
8. PG(16:0/18:1(11Z)) + CDP-DG(18:1(11Z)/18:1(11Z)) => Cytidine monophosphate + CL(16:0/18:1(11Z)/18:1(11Z)/18:1(11Z)); enzyme: Probable cardiolipin synthase (CMP-forming) (crls-1)

Linked pathways
Glycolysis via Dihydroxyacetone phosphate

References
PMID 22409430, PMID 28978773, PMID 26121959, PMID 7906398, PMID 9851916, PMID 24449268